Purine and Pyrimidine Biosynthesis in an organism or community that the file does not name
Subsystem of GintestinalisAssemblageBGS_B (maureencarey/paradigm), a genome-scale metabolic model of an organism or community that the file does not name. It holds 3 reactions and 5 genes.
The model file names no subsystems; reactions are grouped by the subsystem or pathway that their identifiers have in BiGG, VMH, KEGG or MetaCyc, so a group may be only a fragment of its pathway.

1. CTP synthase (glutamine) (CTPS2), EC 6.3.4.2
   ATP + L-Glutamine + H2O + UTP => ADP + CTP + L-Glutamate + 2 H+ + Phosphate  (cytosol)
   Genes: GSB_17587-t26_1-p1 or GSB_4507-t26_1-p1

2. Guanylate kinase  GMPdATP (GK2), EC 2.7.4.8
   DATP + GMP => DADP + GDP  (cytosol)
   Genes: GSB_7203-t26_1-p1

3. YUMP synthetase (YUMPS)
   Alpha-D-Ribose 5-phosphate + Uracil => H2O + Pseudouridine 5 phosphate C9H11N2O9P  (cytosol)
   Genes: GSB_16311-t26_1-p1 or GSB_89746-t26_1-p1